One subsystem of Vibrio_SEED_model (ashi198/FBA_analysis), a genome-scale metabolic model of an organism or community that the file does not name: 8 reactions and 4 genes.
The model file names no subsystems; reactions are grouped by the subsystem or pathway that their identifiers have in BiGG, VMH, KEGG or MetaCyc, so a group may be only a fragment of its pathway.

- H2O + Taurochenodeoxycholate <=> Taurine + Chenodiol in the cytosol_0. chenodeoxycholoyltaurine amidohydrolase (EC 3.5.1.24, 3.5.1.74), encoded by fig|6666666.1014822.peg.4706.
- H2O + Taurocholate <=> Taurine + Cholate in the cytosol_0. Taurocholate amidohydrolase (EC 3.5.1.24), encoded by fig|6666666.1014822.peg.4706.
- H2O + Glycocholate <=> Glycine + Cholate in the cytosol_0. Glycocholate amidohydrolase (EC 3.5.1.24), encoded by fig|6666666.1014822.peg.4706.
- H2O + Glycochenodeoxycholate <=> Glycine + Chenodiol in the cytosol_0. Glycochenodeoxycholate amidohydrolase (EC 3.5.1.24), encoded by fig|6666666.1014822.peg.4706.
- Propionyl-CoA + Choloyl-CoA <=> CoA + 3alpha,7alpha,12alpha-Trihydroxy-5beta-24-oxocholestanoyl-CoA in the cytosol_0. 3alpha 7alpha 12alpha trihydroxy 5beta cholanoyl CoA propanoyl CoA C acyltransferase (EC 2.3.1.176), encoded by fig|6666666.1014822.peg.617.
- NAD + 3alpha,7alpha,12alpha,24-Tetrahydroxy-5beta-cholestanoyl-CoA <=> NADH + H+ + 3alpha,7alpha,12alpha-Trihydroxy-5beta-24-oxocholestanoyl-CoA in the cytosol_0. 3alpha 7alpha 12alpha 24 tetrahydroxy 5beta cholestanoyl CoA NAD plus oxidoreductase (EC 1.1.1.35), encoded by fig|6666666.1014822.peg.4354 or fig|6666666.1014822.peg.1771.
- NAD + 3alpha,7alpha,24-Trihydroxy-5beta-cholestanoyl-CoA <=> NADH + H+ + 3alpha,7alpha-Dihydroxy-5beta-24-oxocholestanoyl-CoA in the cytosol_0. 3alpha 7alpha 24 trihydroxy 5beta cholestanoyl CoA NAD plus oxidoreductase (EC 1.1.1.35), encoded by fig|6666666.1014822.peg.4354 or fig|6666666.1014822.peg.1771.
- Propionyl-CoA + Chenodeoxycholoyl-CoA <=> CoA + 3alpha,7alpha-Dihydroxy-5beta-24-oxocholestanoyl-CoA in the cytosol_0. Propanoyl-CoA:acetyl-CoA C-acyltransferase (EC 2.3.1.176), encoded by fig|6666666.1014822.peg.617.

Genes: fig|6666666.1014822.peg.4706, fig|6666666.1014822.peg.617, fig|6666666.1014822.peg.4354, fig|6666666.1014822.peg.1771

Subsystem: Primary bile acid biosynthesis